Riboflavin metabolism in Lactobacillus johnsonii DPC 6026
Subsystem of Path2Models BMID000000142634, a genome-scale metabolic model of Lactobacillus johnsonii DPC 6026. It holds 3 reactions and 1 gene.
The model assigns no subsystems; reactions are grouped by the KEGG pathway of their KEGG reaction, so a group may be only a fragment of its pathway. Arrows are two-way because the pipeline did not curate directions.

1. ATP:FMN adenylyltransferase, EC 2.7.7.2
   H(+) + ATP + flavin mononucleotide ⇌ diphosphate(3-) + FAD  (intracellular)
   Genes: LJP_0745

2. ATP:riboflavin 5'-phosphotransferase, EC 2.7.1.26
   H(+) + flavin mononucleotide + ADP ⇌ riboflavin + ATP  (intracellular)
   Genes: LJP_0745

3. CTP:riboflavin 5'-phosphotransferase, EC 2.7.1.161
   H(+) + CDP + flavin mononucleotide ⇌ riboflavin + CTP(3-)  (intracellular)
   Genes: LJP_0745